Bile acid metabolism in Helicobacter pylori F57
Subsystem of AGORA2 Helicobacter pylori F57, a genome-scale metabolic model of Helicobacter pylori F57, version 2.01. It holds 3 reactions and 1 gene.
Reactions are grouped by the subsystem they have in other AGORA2 strains.

1. 7alpha,12alpha-dihydroxy-3-oxochol-4-enoate hydro-lyase (DHOCEHL)
   7alpha,12alpha-Dihydroxy-3-oxochol-4-enoate ⇌ H2O + 12alpha-Hydroxy-3-oxochola-4,6-dienoate  (cytoplasm)
   Genes: WP_000955622.1

2. Glycodeoxycholate hydrolysis by bile salt hydrolase (EC 3.5.1.24), periplasmatic (GDCABSHepp)
   Glycodeoxycholic Acid + H2O → deoxycholic acid + Glycine + H+  (periplasm)

3. Taurodeoxycholate hydrolysis by bile salt hydrolase (EC 3.5.1.24), periplasmatic (TDCABSHepp)
   H2O + Taurodeoxycholic acid → deoxycholic acid + Taurine  (periplasm)